iGC535_Toluene (abzuniga22/gem3): Reactions with no subsystem
Organism: Nitrosomonas europaea
23 reactions and 25 genes.

1. 4-Hydroxy-L-threonine synthase, EC 4.2.3, 4.2.3.1
   H2O + O-Phospho-4-hydroxy-L-threonine → 4-Hydroxy-L-threonine + Phosphate  (cytosol)
   Genes: ALW85_RS12355

2. R R  butanediol dehydrogenase, EC 1.1.1.4
   R R 2 3 Butanediol + Nicotinamide adenine dinucleotide ⇌ R Acetoin + H+ + Nicotinamide adenine dinucleotide - reduced  (cytosol)
   Genes: ALW85_RS08600

3. Cytidylate kinase (CMP), EC 2.7.4.14, 2.7.4.25
   ATP + CMP ⇌ ADP + CDP  (cytosol)
   Genes: ALW85_RS10210

4. Cytidylate kinase (dCMP), EC 2.7.4.13, 2.7.4.14, 2.7.4.25
   ATP + DCMP ⇌ ADP + DCDP  (cytosol)
   Genes: ALW85_RS07450

5. Fatty acid  CoA ligase  tetradecanoate
   ATP + Coenzyme A + Tetradecanoate (n-C14:0) ⇌ AMP + Diphosphate + Tetradecanoyl-CoA (n-C14:0CoA)  (cytosol)
   Genes: (ALW85_RS05840) or (ALW85_RS12250) or (ALW85_RS11680) or (ALW85_RS08090)

6. Sedoheptulose 1,7-bisphosphate D-glyceraldehyde-3-phosphate-lyase, EC 4.1.2, 4.1.2.13
   Sedoheptulose 1,7-bisphosphate ⇌ Dihydroxyacetone phosphate + D-Erythrose 4-phosphate  (cytosol)
   Genes: ALW85_RS01710

7. Glycine hydroxymethyltransferase, reversible, EC 2.1.2.1
   L-Serine + 5,6,7,8-Tetrahydrofolate ⇌ Glycine + H2O + 5,10-Methylenetetrahydrofolate  (cytosol)
   Genes: ALW85_RS07500

8. Thymidylate synthase, EC 2.1.1.45
   DUMP + 5,10-Methylenetetrahydrofolate → 7,8-Dihydrofolate + DTMP  (cytosol)
   Genes: ALW85_RS02995

9. DTMP kinase, EC 2.7.4.12, 2.7.4.13, 2.7.4.9
   ATP + DTMP ⇌ ADP + DTDP  (cytosol)
   Genes: ALW85_RS11385

10. GTP cyclohydrolase II
   GTP + 3 H2O → 2 5 Diamino 6 hydroxy 4 5 phosphoribosylamino pyrimidine + Formate + 2 H+ + Diphosphate  (cytosol)
   Genes: ALW85_RS13330

11. D-lactate dehydrogenase, EC 1.1.1.28
   D-Lactate + Nicotinamide adenine dinucleotide ⇌ H+ + Nicotinamide adenine dinucleotide - reduced + Pyruvate  (cytosol)
   Genes: (ALW85_RS04705) or (ALW85_RS05260)

12. Inorganic diphosphatase, EC 3.6.1.1
   H2O + Diphosphate → H+ + 2 Phosphate  (cytosol)
   Genes: ALW85_RS10070

13. Phosphate acetyltransferase, EC 2.3.1.222, 2.3.1.8
   Phosphate + Propanoyl-CoA → Coenzyme A + Propanoyl phosphate  (cytosol)
   Genes: ALW85_RS01575

14. Propionate kinase, EC 2.7.2.15
   ADP + Propanoyl phosphate ⇌ ATP + Propionate (n-C3:0)  (cytosol)
   Genes: ALW85_RS11140

15. Ribonucleoside-diphosphate reductase (UDP), EC 1.17.4.1
   Reduced thioredoxin + UDP → DUDP + H2O + Oxidized thioredoxin  (cytosol)
   Genes: (ALW85_RS12620) and (ALW85_RS12625)

16. Ribonucleoside triphosphate reductase  ATP, EC 1.17.4.2
   ATP + Reduced thioredoxin → DATP + H2O + Oxidized thioredoxin  (cytosol)
   Genes: ALW85_RS05390

17. Guanylate kinase  GMPdATP, EC 2.7.4.8
   DATP + GMP ⇌ DADP + GDP  (cytosol)
   Genes: ALW85_RS11780

18. Ribonucleoside triphosphate reductase  GTP, EC 1.17.4.2
   GTP + Reduced thioredoxin → DGTP + H2O + Oxidized thioredoxin  (cytosol)
   Genes: ALW85_RS05390

19. Ribonucleoside triphosphate reductase  CTP, EC 1.17.4.2
   CTP + Reduced thioredoxin → DCTP + H2O + Oxidized thioredoxin  (cytosol)
   Genes: ALW85_RS05390

20. NAD synthase (nh3), EC 6.3.1.5, 6.3.5.1
   ATP + Deamino-NAD+ + Ammonium → AMP + H+ + Nicotinamide adenine dinucleotide + Diphosphate  (cytosol)
   Genes: ALW85_RS09870
   Note: Reaction included by getModelFromHomology

21. Urea transport via diffusion (extracellular to periplasm)
   Urea [exit] ⇌ Urea [periplasm]
   Genes: ALW85_RS05510
   Note: Reaction included by getModelFromHomology

22. Urea transport via facilitate diffusion (periplasm)
   Urea [periplasm] ⇌ Urea [cytosol]
   Genes: ALW85_RS05510
   Note: Reaction included by getModelFromHomology

23. Adenosylmethionine-8-amino-7-oxononanoate transaminase, EC 2.6.1.62
   S-Adenosyl-L-methionine + 8-Amino-7-oxononanoate ⇌ 7,8-Diaminononanoate + S-Adenosyl-4-methylthio-2-oxobutanoate  (cytosol)
   Genes: ALW85_RS00145

Genes: ALW85_RS12355, ALW85_RS08600, ALW85_RS10210, ALW85_RS07450, ALW85_RS11385, ALW85_RS05840, ALW85_RS12250, ALW85_RS11680, ALW85_RS08090, ALW85_RS01710, ALW85_RS07500, ALW85_RS11780, ALW85_RS13330, ALW85_RS04705, ALW85_RS05260, ALW85_RS10070, ALW85_RS11140, ALW85_RS01575, ALW85_RS12620, ALW85_RS12625, ALW85_RS05390, ALW85_RS02995, ALW85_RS09870, ALW85_RS05510, ALW85_RS00145